AGORA2 Klebsiella pneumoniae UHKPC09: Fatty acid oxidation
Organism: Klebsiella pneumoniae UHKPC09
20 reactions and 33 genes.
Reactions are grouped by the subsystem they have in other AGORA2 strains.

1. acetyl-CoA C-acyltransferase (butanoyl-CoA) (r), EC 2.3.1.16
   Acetyl-CoA + Butanoyl-CoA <-> 3-Oxohexanoyl-CoA + CoA  (cytoplasm)
   Genes: HK31_RS12635 or WP_004151639.1 or HK31_RS08265 or HK31_RS04545 or HK31_RS02350 or HK31_RS15250 or HK31_RS04545 or WP_004151182.1 or WP_004151578.1 or HK31_RS15250 or HK31_RS12635 or WP_004152058.1 or HK31_RS08265 or WP_002916052.1 or HK31_RS02350 or HK31_RS12715 or WP_004151558.1 or WP_002913358.1

2. acetyl-CoA C-acyltransferase (hexanoyl-CoA) (r), EC 2.3.1.16
   Acetyl-CoA + Hexanoyl-CoA (n-C6:0CoA) <-> 3-Oxooctanoyl-CoA + CoA  (cytoplasm)
   Genes: WP_004151639.1 or HK31_RS12635 or HK31_RS02350 or HK31_RS15250 or HK31_RS04545 or HK31_RS08265

3. acetyl-CoA C-acyltransferase (octanoyl-CoA) (r), EC 2.3.1.16
   Acetyl-CoA + Octanoyl-CoA (n-C8:0CoA) <-> 3-Oxodecanoyl-CoA + CoA  (cytoplasm)
   Genes: HK31_RS02350 or HK31_RS15250 or HK31_RS08265 or HK31_RS04545 or WP_004151639.1 or HK31_RS12635

4. acetyl-CoA C-acyltransferase (decanoyl-CoA) (r), EC 2.3.1.16
   Acetyl-CoA + Decanoyl-CoA (n-C10:0CoA) <-> 3-Oxododecanoyl-CoA + CoA  (cytoplasm)
   Genes: WP_004151639.1 or HK31_RS12635 or HK31_RS15250 or HK31_RS02350 or HK31_RS04545 or HK31_RS08265

5. acetyl-CoA C-acyltransferase (dodecanoyl-CoA) (r), EC 2.3.1.16
   Acetyl-CoA + Dodecanoyl-CoA (n-C12:0CoA) <-> 3-Oxotetradecanoyl-CoA + CoA  (cytoplasm)
   Genes: HK31_RS08265 or HK31_RS04545 or HK31_RS15250 or HK31_RS02350 or HK31_RS12635 or WP_004151639.1

6. acetyl-CoA C-acyltransferase (tetradecanoyl-CoA) (r), EC 2.3.1.16
   Acetyl-CoA + Tetradecanoyl-CoA (n-C14:0CoA) <-> 3-oxopalmitoyl-CoA(4-) + CoA  (cytoplasm)
   Genes: HK31_RS04545 or HK31_RS08265 or HK31_RS02350 or HK31_RS15250 or HK31_RS12635 or WP_004151639.1

7. O-Acylcarnitine acylhydrolase
   H2O + O-Acylcarnitine <-> R total + L-Carnitine + H+  (cytoplasm)
   Genes: WP_002886900.1 or HK31_RS13140 or WP_002895166.1

8. Acylcoa Hydrolase, Cis, Cis-11, 14-Eicosadienoyl Coenzyme A
   cis,cis-11,14-eicosadienoyl-CoA + H2O -> CoA + Cis,Cis-11,14-Eicosadienoic Acid + H+  (cytoplasm)
   Genes: HK31_RS16425 or WP_004151123.1

9. (13Z,16Z)-Docosadi-13,16-enoyl-CoA hydrolase
   (13Z,16Z)-Docosadi-13,16-enoyl-CoA + H2O <-> CoA + 13,16-Docosadienoic acid + 2 H+  (cytoplasm)
   Genes: HK31_RS16425 or WP_004151123.1

10. fatty-acyl-ACP hydrolase, EC 3.1.2.21
   H2O + Octanoyl-ACP (n-C8:0ACP) -> acyl carrier protein + H+ + octanoate (n-C8:0)  (cytoplasm)
   Genes: HK31_RS16425 or WP_004151123.1

11. Acetyl Coenzyme A Acp Transacylase, EC 2.3.1.38
   acyl carrier protein + Acetyl-CoA <-> Acetyl-ACP + CoA  (cytoplasm)
   Genes: HK31_RS01085 and (HK31_RS01105 or HK31_RS21790)

12. fatty-acyl-ACP hydrolase
   Decanoyl-ACP (n-C10:0ACP) + H2O <-> acyl carrier protein + caprate + H+  (cytoplasm)
   Genes: HK31_RS16425 or WP_004151123.1

13. Malonyl Coenzyme A-Acp Transacylase, EC 2.3.1.85
   acyl carrier protein + Malonyl-CoA <-> CoA + Malonyl-[acyl-carrier protein]  (cytoplasm)
   Genes: HK31_RS01090 or WP_002899289.1 or HK31_RS15855

14. (3S)-3-Hydroxyacyl-CoA:NAD+ oxidoreductase
   (S)-3-Hydroxyacyl-CoA + NAD+ <-> 3-Oxoacyl-CoA + H+ + NADH  (cytoplasm)
   Genes: HK31_RS15255 or WP_071526697.1 or HK31_RS12640 or HK31_RS04540

15. (S)-3-Hydroxybutanoyl-CoA:NADP+ oxidoreductase
   3-Hydroxybutanoyl-CoA + NADP+ <-> Acetoacetyl-CoA + 2 H+ + NADPH  (cytoplasm)
   Genes: WP_004151181.1 or HK31_RS15255

16. Palmitoyl Coenzyme A Hydrolase, EC 3.1.2.2
   clupanodonyl CoA + H2O -> clupanodonic acid + CoA + H+  (cytoplasm)
   Genes: WP_004151123.1 or HK31_RS16425

17. Palmitoyl Coenzyme A Hydrolase, EC 3.1.2.2
   11Z,14Z,17Z-Eicosatrienoyl Coenzyme A + H2O -> 11,14,17-Eicosatrienoic acid + CoA + H+  (cytoplasm)
   Genes: WP_004151123.1 or HK31_RS16425

18. Palmitoyl Coenzyme A Hydrolase, EC 3.1.2.2
   adrenyl coenzyme A + H2O -> adrenic acid + CoA + H+  (cytoplasm)
   Genes: HK31_RS16425 or WP_004151123.1

19. (9S,10S)-10-hydroxy-9-(phosphonooxy)octadecanoate phosphohydrolase
   H2O + (9S,10S)-10-Hydroxy-9-(phosphonooxy)octadecanoate <-> (9S,10S)-9,10-Dihydroxyoctadecanoate + H+ + phosphate  (cytoplasm)
   Genes: WP_004151656.1

20. Palmitoyl-CoA:retinol O-acyltransferase
   O2 + Palmitoyl-CoA (n-C16:0CoA) + All-trans-Retinol -> Retinyl Palmitate + CoA + H2O  (cytoplasm)
   Genes: WP_002913722.1 or HK31_RS04360 or WP_002913196.1

Genes: HK31_RS12635, WP_004151639.1, HK31_RS08265, HK31_RS04545, HK31_RS02350, HK31_RS15250, WP_004151182.1, WP_004151578.1, WP_004152058.1, WP_002916052.1, HK31_RS12715, WP_004151558.1, WP_002913358.1, WP_002886900.1, HK31_RS13140, WP_002895166.1, HK31_RS01085, HK31_RS01105, HK31_RS21790, HK31_RS16425, WP_004151123.1, HK31_RS15255, WP_071526697.1, HK31_RS12640, HK31_RS04540, WP_004151181.1, WP_004151656.1, HK31_RS01090, WP_002899289.1, HK31_RS15855, WP_002913722.1, HK31_RS04360, WP_002913196.1